AGORA2 Klebsiella pneumoniae UHKPC22: Exchange and demand reactions
Organism: Klebsiella pneumoniae UHKPC22
2 reactions.

Boundary reactions, cytoplasm, leaves the system: N-Methyl-2-oxoglutaramate.
Boundary reactions, extracellular, both ways: mucolactone.